A KEGG organism pathway
Organism: Bacteroides fragilis BOB25 (Prokaryotes > Bacteria > Bacteroidota > Bacteroides)
Derived from the reference map by orthology, which does not show that the pathway is active here.

Interactions and regulation (reference wiring, genes placed by orthology)
Key: -> activation, -| inhibition, => induced expression, =| repressed expression, --- binding, -+- dissociation, ..> indirect effect, -/- lost interaction, ... state change.
VU15_02705 [acrA] group (VU15_02705 [acrA], VU15_13240 [acrA], VU15_13440 [acrA], VU15_19060 [acrA]) --- VU15_00310 [acrB] group (VU15_00310 [acrB], VU15_02700 [acrB], VU15_13235 [acrB], VU15_13435 [acrB], VU15_15860 [acrB], VU15_19055 [acrB])
the complex of VU15_02705 [acrA] group + VU15_00310 [acrB] group --- VU15_01955 [tolC] group (VU15_01955 [tolC], VU15_02695 [tolC], VU15_03065 [tolC], VU15_06350 [tolC], VU15_06720 [tolC], VU15_07985 [tolC], VU15_10425 [tolC], VU15_10830 [tolC], VU15_13430 [tolC], VU15_14800 [tolC], VU15_15005 [tolC], VU15_17915 [tolC], VU15_19065 [tolC], VU15_20965 [tolC])
VU15_03835 [lpxA] -> KDO2-lipid A

Genes
VU15_15875: N-acetylmuramoyl-L-alanine amidase [K01448; EC 3.5.1.28]
VU15_17165: N-acetylmuramoyl-L-alanine amidase [K01448; EC 3.5.1.28]
VU15_00315: hemolysin
VU15_02705: membrane protein [K03585]
VU15_13240: acriflavin resistance protein [K03585]
VU15_13440: cation transporter [K03585]
VU15_15855: hemolysin
VU15_19060: RND transporter MFP subunit [K03585]
VU15_00310: multidrug transporter AcrB [K18138]
VU15_02700: acriflavin resistance protein [K18138]
VU15_13235: aminoglycoside transporter [K18138]
VU15_13435: cation transporter [K18138]
VU15_15860: multidrug transporter AcrB [K18138]
VU15_19055: multidrug transporter AcrB [K18138]
VU15_01955: transporter [K12340]
VU15_02695: membrane protein [K12340]
VU15_03065: transporter [K12340]
VU15_06350: membrane protein [K12340]
VU15_06720: transporter [K12340]
VU15_07985: transporter [K12340]
VU15_10425: membrane protein [K12340]
VU15_10830: membrane protein [K12340]
VU15_13430: membrane protein [K12340]
VU15_14800: transporter [K12340]
VU15_15005: membrane protein [K12340]
VU15_17915: alkaline protease [K12340]
VU15_19065: transporter [K12340]
VU15_20965: membrane protein [K12340]
VU15_03835: UDP-N-acetylglucosamine acyltransferase [K00677; EC 2.3.1.129]

The pathway described above: Cationic antimicrobial peptide (CAMP) resistance - Bacteroides fragilis BOB25
KEGG pathway bfb01503
Class: Human Diseases > Drug resistance: antimicrobial

Cationic antimicrobial peptides (CAMPs) play an important role in host defense against microbial infection and are key components of the innate immune response. These are found among all classes of life ranging from prokaryotes to humans. In addition to the natural peptides, thousands of synthetic variants have been produced. CAMPs weaken the integrity of the bacterial inner and outer membranes and subsequently kill bacterial cells. On the other hand, bacteria have developed a number of mechanisms against CAMPs. These resistance mechanisms include decreased affinity to CAMPs by substitution of anionic cell surface constituents with cationic molecules; biosynthesis and crosslinking of cell envelope components; external trapping mechanisms that bind or neutralize the CAMPs by direct secretion of proteins, or the release of CAMPs binding molecules from the host cell surface; membrane efflux pumps; and production of peptidases.
